Organism: Bos taurus
Category: Metabolite Pathway / Metabolic
Propagated by homology from SMP0033212

## Description
A triglyceride (TG, triacylglycerol, TAG, or triacylglyceride) is an ester derived from glycerol and three fatty acids. Triglycerides are the main constituents of body fat in humans and other animals, as well as vegetable fat. They are also present in the blood to enable the bidirectional transference of adipose fat and blood glucose from the liver, and are a major component of human skin oils. (Wikipedia) De novo biosynthesis of triglycerides is also known as the phosphatidic acid pathway, and it is mainly associated with the liver and adipose tissue. All membrane-localized enzymes are coloured dark green in the image. First, dihydroxyacetone phosphate (or glycerone phosphate) from glycolysis is used by the cytosolic enzyme glycerol-3-phosphate dehydrogenase [NAD(+)] to synthesize sn-glycerol 3-phosphate. Second, the mitochondrial outer membrane enzyme glycerol-3-phosphate acyltransferase esterifies an acyl-group to the sn-1 position of sn-glycerol 3-phosphate to form 1-acyl-sn-glycerol 3-phosphate (lysophosphatidic acid or LPA). The next three steps are localized to the endoplasmic reticulum membrane. The enzyme 1-acyl-sn-glycerol-3-phosphate acyltransferase converts LPA into phosphatidic acid (1,2-diacyl-sn-glycerol 3-phosphate) by esterifying an acyl-group to the sn-2 position of the glycerol backbone. Next, magnesium-dependent phosphatidate phosphatase catalyzes the conversion of phosphatidic acid into diacylglycerol. Last, the enzyme diacylglycerol O-acyltransferase synthesizes triacylglycerol from diacylglycerol and a fatty acyl-CoA.

## Reactions among these elements
1. Dihydroxyacetone phosphate + NADH => Glycerol 3-phosphate + NAD; catalysed by Glycerol-3-phosphate dehydrogenase [NAD(+)], cytoplasmic (GPD1)
2. Oleoyl-CoA + Glycerol 3-phosphate => Coenzyme A + LysoPA(18:1(9Z)/0:0); catalysed by Glycerol-3-phosphate acyltransferase (GNPAT), glycerol-3-phosphate acyltransferase
3. LysoPA(18:1(9Z)/0:0) + Osbondoyl-CoA => Coenzyme A + PA(18:1(9Z)/22:5(4Z,7Z,10Z,13Z,16Z)); catalysed by 1-Acyl-sn-glycerol-3-phosphate acyltransferase (AGPAT1)
4. PA(18:1(9Z)/22:5(4Z,7Z,10Z,13Z,16Z)) + Water => DG(18:1(9Z)/22:5(4Z,7Z,10Z,13Z,16Z)/0:0) + Phosphate; catalysed by Phosphatidate phosphatase
5. DG(18:1(9Z)/22:5(4Z,7Z,10Z,13Z,16Z)/0:0) + Eicosadienoyl-CoA => TG(18:1(9Z)/22:5(4Z,7Z,10Z,13Z,16Z)/20:2(11Z,14Z)) + Coenzyme A; catalysed by Diacylglycerol O-acyltransferase

## Proteins
Glycerol-3-phosphate dehydrogenase [NAD(+)], cytoplasmic (GPD1, Q5EA88)

## Metabolites
Coenzyme A; DG(18:1(9Z)/22:5(4Z,7Z,10Z,13Z,16Z)/0:0); Dihydroxyacetone phosphate; Eicosadienoyl-CoA; Glycerol 3-phosphate; Hydrogen Ion; LysoPA(18:1(9Z)/0:0); NAD; NADH; Oleoyl-CoA; Osbondoyl-CoA; PA(18:1(9Z)/22:5(4Z,7Z,10Z,13Z,16Z)); Phosphate; TG(18:1(9Z)/22:5(4Z,7Z,10Z,13Z,16Z)/20:2(11Z,14Z)); Water

## References
PMID 16305752, PMID 16276094, PMID 11860120, PMID 19393038, PMID 11827942, PMID 12077321

Pathway: De Novo Triacylglycerol Biosynthesis TG(18:1(9Z)/22:5(4Z,7Z,10Z,13Z,16Z)/20:2(11Z,14Z)) (SMP0159510)